Organism: Homo sapiens
Category: Metabolic

Summary:
A triglyceride (TG, triacylglycerol, TAG, or triacylglyceride) is an ester derived from glycerol and three fatty acids. Triglycerides are the main constituents of body fat in humans and other animals, as well as vegetable fat. They are also present in the blood to enable the bidirectional transference of adipose fat and blood glucose from the liver, and are a major component of human skin oils. (Wikipedia) De novo biosynthesis of triglycerides is also known as the phosphatidic acid pathway, and it is mainly associated with the liver and adipose tissue. All membrane-localized enzymes are coloured dark green in the image. First, dihydroxyacetone phosphate (or glycerone phosphate) from glycolysis is used by the cytosolic enzyme glycerol-3-phosphate dehydrogenase [NAD(+)] to synthesize sn-glycerol 3-phosphate. Second, the mitochondrial outer membrane enzyme glycerol-3-phosphate acyltransferase esterifies an acyl-group to the sn-1 position of sn-glycerol 3-phosphate to form 1-acyl-sn-glycerol 3-phosphate (lysophosphatidic acid or LPA). The next three steps are localized to the endoplasmic reticulum membrane. The enzyme 1-acyl-sn-glycerol-3-phosphate acyltransferase converts LPA into phosphatidic acid (1,2-diacyl-sn-glycerol 3-phosphate) by esterifying an acyl-group to the sn-2 position of the glycerol backbone. Next, magnesium-dependent phosphatidate phosphatase catalyzes the conversion of phosphatidic acid into diacylglycerol. Last, the enzyme diacylglycerol O-acyltransferase synthesizes triacylglycerol from diacylglycerol and a fatty acyl-CoA.

Proteins:
Glycerol-3-phosphate acyltransferase 1, mitochondrial (GPAM, Q9HCL2); Glycerol-3-phosphate dehydrogenase [NAD(+)], cytoplasmic (GPD1, P21695); 1-acyl-sn-glycerol-3-phosphate acyltransferase alpha (AGPAT1, Q99943); Diacylglycerol O-acyltransferase 1 (DGAT1, O75907); Phosphatidate phosphatase LPIN1 (LPIN1, Q14693)

Metabolites:
Anteisoheptadecanoyl-CoA; Coenzyme A; DG(22:0/a-17:0/0:0); Dihydroxyacetone phosphate; Docosanoyl-CoA; Glycerol 3-phosphate; Hydrogen Ion; Isoheptadecanoyl-CoA; LPA(22:0/0:0); NAD; NADH; PA(22:0/a-17:0); Phosphate; TG(22:0/a-17:0/i-17:0); Water

Reactions:
1. NADH + Dihydroxyacetone phosphate + Hydrogen Ion => NAD + Glycerol 3-phosphate; enzyme: Glycerol-3-phosphate dehydrogenase [NAD(+)], cytoplasmic (GPD1)
2. Docosanoyl-CoA + Glycerol 3-phosphate => Coenzyme A + LPA(22:0/0:0); enzyme: Glycerol-3-phosphate acyltransferase 1, mitochondrial (GPAM)
3. Anteisoheptadecanoyl-CoA + LPA(22:0/0:0) => Coenzyme A + PA(22:0/a-17:0); enzyme: 1-acyl-sn-glycerol-3-phosphate acyltransferase alpha (AGPAT1)
4. Water + PA(22:0/a-17:0) => DG(22:0/a-17:0/0:0) + Phosphate; enzyme: Phosphatidate phosphatase LPIN1 (LPIN1)
5. Isoheptadecanoyl-CoA + DG(22:0/a-17:0/0:0) => Coenzyme A + TG(22:0/a-17:0/i-17:0); enzyme: Diacylglycerol O-acyltransferase 1 (DGAT1)

Linked pathways:
Glycolysis via Dihydroxyacetone phosphate

References:
PMID 18238778, PMID 21873652, PMID 16214399, PMID 8944226, PMID 24549054, PMID 7772607, PMID 14702039, PMID 17974005

Pathway: De Novo Triacylglycerol Biosynthesis TG(22:0/a-17:0/i-17:0) (SMP0036414, PW037316)